TorientalisShintoku (maureencarey/paradigm): Oxidative Phosphorylation
Organism: an organism or community that the file does not name
12 reactions and 15 genes.
The model file names no subsystems; reactions are grouped by the subsystem or pathway that their identifiers have in BiGG, VMH, KEGG or MetaCyc, so a group may be only a fragment of its pathway.

1. Thioredoxin reductase (NADPH), EC 1.6.4.5, 1.8.1.9
   H+ + NADPH + Oxidized thioredoxin -> NADP+ + Reduced thioredoxin  (cytosol)
   Genes: TOT_030000733-t26_1-p1

2. Glycerol-3-phosphate dehydrogenase (menaquinone-8)
   Glycerol 3-phosphate + Menaquinone 8 -> Dihydroxyacetone phosphate + Menaquinol 8  (cytosol)
   Genes: TOT_030000139-t26_1-p1

3. Succinate dehydrogenase (irreversible)
   Ubiquinone-8 + Succinate -> Fumarate + Ubiquinol-8  (cytosol)
   Genes: (TOT_010000196-t26_1-p1 and TOT_030000615-t26_1-p1) or TOT_010000196-t26_1-p1 or TOT_030000615-t26_1-p1

4. Succinate dehyrdogenase
   FADH2 + Ubiquinone-8 -> FAD + Ubiquinol-8  (cytosol)
   Genes: TOT_010000196-t26_1-p1

5. CYO1b
   2 Ferrocytochrome c C42H53FeN8O6S2 + 0.5 O2 -> 2 Ferricytochrome c + H2O  (cytosol)
   Genes: TOT_010000664-t26_1-p1 and TOT_060000001-t26_1-p1

6. Glycerol-3-phosphate dehydrogenase (ubiquinone-8)
   Glycerol 3-phosphate + Ubiquinone-8 -> Dihydroxyacetone phosphate + Ubiquinol-8  (cytosol)
   Genes: TOT_030000139-t26_1-p1

7. Cytochrome oxidase bd (ubiquinol-8: 2 protons)
   2 H+ [cytosol] + 0.5 O2 [cytosol] + Ubiquinol-8 [cytosol] -> H2O [cytosol] + 2 H+ [extracellular space] + Ubiquinone-8 [cytosol]
   Genes: TOT_040000275-t26_1-p1 or TOT_060000001-t26_1-p1

8. Calcium transport via ABC system, EC 3.6.3.8
   ATP [cytosol] + Calcium [extracellular space] + H2O [cytosol] -> ADP [cytosol] + Calcium [cytosol] + H+ [cytosol] + Phosphate [cytosol]
   Genes: TOT_020000512-t26_1-p1

9. Glycerol-3-phosphate dehydrogenase (demethylmenaquinone-8), EC 1.1.99.5
   2-Demethylmenaquinone 8 + Glycerol 3-phosphate -> 2-Demethylmenaquinol 8 + Dihydroxyacetone phosphate  (cytosol)
   Genes: TOT_030000139-t26_1-p1

10. ATP synthase (four protons for one ATP), EC 3.6.3.14
   ADP [cytosol] + 4 H+ [extracellular space] + Phosphate [cytosol] -> ATP [cytosol] + H2O [cytosol] + 3 H+ [cytosol]
   Genes: (TOT_010000348-t26_1-p1 and TOT_010001222-t26_1-p1 and TOT_030000258-t26_1-p1) or (TOT_010000348-t26_1-p1 and TOT_030000258-t26_1-p1) or (TOT_010001222-t26_1-p1 and TOT_010001314-t26_1-p1 and TOT_030000258-t26_1-p1 and TOT_040000473-t26_1-p1) or (TOT_010001222-t26_1-p1 and TOT_030000258-t26_1-p1 and TOT_040000473-t26_1-p1) or (TOT_020000475-t26_1-p1 and TOT_040000210-t26_1-p1 and TOT_040000473-t26_1-p1) or (TOT_020000475-t26_1-p1 and TOT_040000473-t26_1-p1) or TOT_030000258-t26_1-p1

11. NADH dehydrogenase (ubiquinone-8 )
   H+ + NADH + Ubiquinone-8 -> NAD+ + Ubiquinol-8  (cytosol)

12. Cytochrome oxidase bo3 (ubiquinol-8: 2.5 protons)
   2.5 H+ [cytosol] + 0.5 O2 [cytosol] + Ubiquinol-8 [cytosol] -> H2O [cytosol] + 2.5 H+ [extracellular space] + Ubiquinone-8 [cytosol]

Genes: TOT_030000733-t26_1-p1, TOT_030000139-t26_1-p1, TOT_010000196-t26_1-p1, TOT_030000615-t26_1-p1, TOT_010000664-t26_1-p1, TOT_060000001-t26_1-p1, TOT_040000275-t26_1-p1, TOT_020000512-t26_1-p1, TOT_010000348-t26_1-p1, TOT_010001222-t26_1-p1, TOT_030000258-t26_1-p1, TOT_010001314-t26_1-p1, TOT_040000473-t26_1-p1, TOT_020000475-t26_1-p1, TOT_040000210-t26_1-p1